712411.0 (lanl/friendlyNets): Cysteine and methionine metabolism
Organism: Olsenella sp. oral taxon 807
14 reactions and 13 genes.
The model file names no subsystems; reactions are grouped by the subsystem or pathway that their identifiers have in BiGG, VMH, KEGG or MetaCyc, so a group may be only a fragment of its pathway.

- Acetyl-CoA + L-Serine => CoA + O-Acetyl-L-serine in the cytosol. acetyl-CoA:L-serine O-acetyltransferase (EC 2.3.1.30), encoded by WP_216597329.1.
- H2S + O-Acetyl-L-serine => Acetate + L-Cysteine in the cytosol. O3-acetyl-L-serine:hydrogen-sulfide 2-amino-2-carboxyethyltransferase (EC 2.5.1.47, 2.5.1.65), encoded by WP_050340450.1 or WP_083443757.1.
- 2-Oxoglutarate + L-Cysteine <=> Mercaptopyruvate + L-Glutamate in the cytosol. L-Cysteine:2-oxoglutarate aminotransferase (EC 2.6.1.1, 2.6.1.3), encoded by WP_050341694.1 or WP_050343451.1 or WP_050344245.1 or WP_050340625.1.
- L-Cysteine + O-Succinyl-L-homoserine <=> (2R)-2-azaniumyl-4-{[(2R)-2-azaniumyl-2-carboxylatoethyl]sulfanyl}butanoate + Succinate + H+ in the cytosol. O-Succinyl-L-homoserine succinate-lyase (adding cysteine) (EC 2.5.1.48, 4.2.99.9), encoded by WP_157051578.1 or WP_050341684.1.
- 5-Methylthioadenosine + H2O <=> Adenine + 5-Methylthio-D-ribose in the cytosol. Methylthioadenosine methylthioribohydrolase (EC 3.2.2.16, 3.2.2.9), encoded by WP_050342767.1 and WP_050342767.1.
- S-Adenosyl-homocysteine + H2O <=> Adenine + S-Ribosylhomocysteine in the cytosol. S-Adenosyl-L-homocysteine homocysteinylribohydrolase (EC 3.2.2.9), encoded by WP_050342767.1.
- H2O + ATP + L-Methionine => S-Adenosyl-L-methionine + Phosphate + PPi + H+ in the cytosol. ATP:L-methionine S-adenosyltransferase (EC 2.5.1.6), encoded by WP_050344146.1.
- H2S + O-Acetyl-L-homoserine => Acetate + Homocysteine in the cytosol. O-acetyl-L-homoserine:hydrogen sulfide S-(3-amino-3-carboxypropyl)transferase (EC 2.5.1.49, 4.2.99.10), encoded by WP_157051578.1 or WP_050341684.1.
- Succinyl-CoA + L-Homoserine => CoA + O-Succinyl-L-homoserine in the cytosol. Succinyl-CoA:L-homoserine O-succinyltransferase (EC 2.3.1.46), encoded by WP_050341884.1.
- O-Succinyl-L-homoserine + H2S => Succinate + Homocysteine in the cytosol. O4-succinyl-L-homoserine:hydrogen sulfide S-(3-amino-3-carboxypropyl)transferase (EC 2.5.1.-, 2.5.1.48), encoded by WP_157051578.1 or WP_050341684.1.
- L-Methionine + Tetrahydrofolate => Homocysteine + 5-Methyltetrahydrofolate in the cytosol. 5-Methyltetrahydrofolate:L-homocysteine S-methyltransferase (EC 2.1.1.13), no gene assigned.
- H2O + S-Adenosyl-homocysteine => Homocysteine + Adenosine in the cytosol. S-Adenosyl-L-homocysteine hydrolase (EC 3.3.1.1), no gene assigned.
- O-Acetyl-L-homoserine + H2S2O3 + trdrd => Acetate + H+ + Sulfite + Homocysteine + trdox in the cytosol. O-acetyl-L-homoserine acetate-lyase (L-homocysteine forming), encoded by WP_157051578.1 or WP_050341684.1.
- H2O + L-Methionine + trdox <=> L-Methionine S-oxide + trdrd in the cytosol. L-methionine:oxidized-thioredoxin S-oxidoreductase (EC 1.8.4.13, 1.8.4.14), encoded by WP_050340571.1.